Pathway: O-Antigen repeat unit biosynthesis - Listeria monocytogenes EGD (serotype 1/2a)
KEGG pathway lmod00542
Organism: Listeria monocytogenes EGD (serotype 1/2a) (Prokaryotes > Bacteria > Bacilli > Listeria)
The steps and any description are KEGG's general ones. This genome's genes are matched to them by orthology.
Class: Metabolism > Glycan biosynthesis and metabolism

[Genes]
LMON_2531: Undecaprenyl-phosphate N-acetylglucosaminyl 1-phosphate transferase [K02851; EC 2.7.8.33, 2.7.8.35]
